One subsystem of 378_genome (pavan-kumar-s/community_modelling), a genome-scale metabolic model of an organism or community that the file does not name: 6 reactions and 5 genes.

1. Phosphoenolpyruvate:UDP-N-acetyl-D-glucosamine 1-carboxyvinyl-transferase, EC 2.5.1.7
   Phosphoenolpyruvate + UDP-N-acetylglucosamine => Phosphate + UDP-N-acetylglucosamine enolpyruvate  (cytosol)
   Genes: NODE_1_1578314_1577016

2. UDP-N-acetylmuramate:NADP+ oxidoreductase, EC 1.3.1.98, 1.1.1.158
   H+ + NADH + UDP-N-acetylglucosamine enolpyruvate => NAD + UDP-MurNAc  (cytosol)
   Genes: NODE_1_925217_924210

3. UDP-N-acetylmuramate:L-alanine ligase (ADP-forming), EC 6.3.2.8
   ATP + L-Alanine + UDP-MurNAc => H+ + ADP + Phosphate + UDP-N-acetylmuramoyl-L-alanine  (cytosol)
   Genes: NODE_2_105854_104484

4. UDP-N-acetylmuramate:NADP+ oxidoreductase, EC 1.3.1.98, 1.1.1.158
   H+ + NADPH + UDP-N-acetylglucosamine enolpyruvate => NADP + UDP-MurNAc  (cytosol)
   Genes: NODE_1_925217_924210

5. D-AlanineD-Alanine ligase (ADP-forming), EC 6.3.2.4
   ATP + 2 D-Alanine => H+ + ADP + Phosphate + Ala-Ala  (cytosol)
   Genes: NODE_2_337122_336157

6. UDP-N-acetylmuramoyl-L-alanyl-D-glutamate:(L)-meso-2,6-diaminoheptanedioate gamma-ligase (ADP-forming), EC 6.3.2.13
   ATP + meso-2,6-Diaminopimelate + UDP-N-acetylmuramoyl-L-alanyl-D-glutamate => H+ + ADP + Phosphate + UDP-N-acetylmuramoyl-L-alanyl-D-gamma-glutamyl-meso-2-6-diaminopimelate  (cytosol)
   Genes: NODE_2_112359_110914

Subsystem: UDP-N-acetylmuramoyl-pentapeptide biosynthesis III (meso-diaminopimelate containing)